Butanoate metabolism in an organism or community that the file does not name
Subsystem of JX_bin_7_pep (JianfengLiu1/Biohydrogen_GEMs_iMeta), a genome-scale metabolic model of an organism or community that the file does not name. It holds 14 reactions and 6 genes.
The model file names no subsystems; reactions are grouped by the subsystem or pathway that their identifiers have in BiGG, VMH, KEGG or MetaCyc, so a group may be only a fragment of its pathway.

- Acetaldehyde + Acetyl-CoA + H+ + Nicotinamide adenine dinucleotide - reduced ⇌ S-acetoin + Coenzyme A + Nicotinamide adenine dinucleotide in the cytosol. AAAN, encoded by JX_bin_7_GM000211.
- Butanol + Nicotinamide adenine dinucleotide phosphate → Butanal + H+ + Nicotinamide adenine dinucleotide phosphate - reduced in the cytosol. Alcohol dehydrogenase (butanol) NADP depnedent (EC 1.1.1.-, 1.1.1.1, 1.1.1.188, 1.1.1.2, 1.1.1.21), no gene assigned.
- Butanal + H+ + Nicotinamide adenine dinucleotide - reduced ⇌ 1-Butanol + Nicotinamide adenine dinucleotide in the cytosol. Butanol synthase (EC 1.1.1.-), encoded by JX_bin_7_GM000491.
- Butanal + H+ + Nicotinamide adenine dinucleotide phosphate - reduced → 1-Butanol + Nicotinamide adenine dinucleotide phosphate in the cytosol. Butanol synthase (NADPH) (EC 1.1.1.-, 1.1.1.1, 1.1.1.188, 1.1.1.2, 1.1.1.21), encoded by JX_bin_7_GM000491.
- (R)-3-Hydroxybutanoate + Nicotinamide adenine dinucleotide ⇌ Acetoacetate + H+ + Nicotinamide adenine dinucleotide - reduced in the cytosol. 3-HYDROXYBUTYRATE-DEHYDROGENASE-RXN (EC 1.1.1.30), encoded by JX_bin_7_GM000595.
- Butanoyl-CoA + H+ + Nicotinamide adenine dinucleotide phosphate - reduced → Butanal + Coenzyme A + Nicotinamide adenine dinucleotide phosphate in the cytosol. BNOCA, encoded by JX_bin_7_GM000491.
- Butanoyl-CoA + H+ + Nicotinamide adenine dinucleotide - reduced → Butanal + Coenzyme A + Nicotinamide adenine dinucleotide in the cytosol. Butyryl-coA reductase (NADH) (EC 1.2.1.10, 1.2.1.57, 1.2.1.87), encoded by JX_bin_7_GM000491.
- ATP + Butyrate (n-C4:0) ⇌ ADP + Butanoyl phosphate in the cytosol. Butyrate kinase (EC 2.7.2.7), encoded by JX_bin_7_GM000648.
- Butanoyl-CoA + Phosphate ⇌ Butanoyl phosphate + Coenzyme A in the cytosol. Phosphate butyryltransferase (EC 2.3.1.19), encoded by JX_bin_7_GM000651.
- CO2 + H2O ⇌ H+ + Bicarbonate in the cytosol. HCO3 equilibration reaction (EC 4.2.1.1), spontaneous (no gene).
- R Acetoin + Nicotinamide adenine dinucleotide → Diacetyl + H+ + Nicotinamide adenine dinucleotide - reduced in the cytosol. Acetoin dehydrogenase (EC 1.1.1.303), encoded by JX_bin_7_GM000595.
- Diacetyl + Nicotinamide adenine dinucleotide - reduced + H+ → R Acetoin + Nicotinamide adenine dinucleotide in the cytosol. ACTD_1, encoded by JX_bin_7_GM001106.
- R Acetoin + Nicotinamide adenine dinucleotide phosphate → Diacetyl + H+ + Nicotinamide adenine dinucleotide phosphate - reduced in the cytosol. Acetoin dehydrogenase, encoded by JX_bin_7_GM000595.
- Diacetyl + Nicotinamide adenine dinucleotide - reduced + H+ → S-acetoin + Nicotinamide adenine dinucleotide in the cytosol. SAOR, encoded by JX_bin_7_GM001106.

Genes: JX_bin_7_GM000211, JX_bin_7_GM000595, JX_bin_7_GM001106, JX_bin_7_GM000491, JX_bin_7_GM000648, JX_bin_7_GM000651